2_gapfilling_blastp (AuReMe/MeneVal): Arg/N-end rule pathway (eukaryotic)
Organism: an organism or community that the file does not name
6 reactions and 2 genes.

1. Methionine aminopeptidase
   an N-terminal-L-methionyl-L-cysteinyl-[protein] + H2O → an N-terminal L-cysteinyl-[protein] + L-methionine  (cytosol)
   Genes: c0203

2. RXN-17881
   an N-terminal L-cysteinyl-[protein] + hydrogen peroxide → an N-terminal 3-sulfeno-L-alanyl-[protein] + H2O  (cytosol)

3. RXN-17882
   an N-terminal 3-sulfeno-L-alanyl-[protein] + hydrogen peroxide → an N-terminal 3-sulfino-L-alanyl-[protein] + H2O  (cytosol)

4. RXN-17883
   hydrogen peroxide + an N-terminal 3-sulfino-L-alanyl-[protein] → H2O + H+ + an N-terminal 3-sulfo-L-alanyl-[protein]  (cytosol)

5. RXN-17892
   H2O + an N-terminal-Nα-acetyl-L-methionyl-L-asparaginyl-[protein] → N-acetyl-L-methionine + an N-terminal L-asparaginyl-[protein]  (cytosol)
   Genes: c1801

6. RXN-17893
   an N-terminal Nα-acetyl-L-methionyl-L-glutaminyl-[protein] + H2O → an N-terminal L-glutaminyl-[protein] + N-acetyl-L-methionine  (cytosol)
   Genes: c1801